One subsystem of NP_bin_50_pep (JianfengLiu1/Biohydrogen_GEMs_iMeta), a genome-scale metabolic model of an organism or community that the file does not name: 3 reactions and 3 genes.
The model file names no subsystems; reactions are grouped by the subsystem or pathway that their identifiers have in BiGG, VMH, KEGG or MetaCyc, so a group may be only a fragment of its pathway.

1. N-acetyl-D-mannosamine kinase
   N-Acetyl-D-mannosamine + ATP -> N-Acetyl-D-mannosamine 6-phosphate + ADP + H+  (cytosol)
   Genes: NP_bin_50_GM000749

2. Aldose 1-epimerase, EC 5.1.3.3
   Alpha D-glucose <-> D-Glucose  (cytosol)
   Genes: NP_bin_50_GM001262

3. Hexokinase (D-fructose:ATP)
   ATP + D-Fructose -> ADP + D-Fructose 6-phosphate + H+  (cytosol)
   Genes: NP_bin_50_GM000925

Genes: NP_bin_50_GM000749, NP_bin_50_GM001262, NP_bin_50_GM000925

Subsystem: Carbohydrate Metabolism